Lreu_ra_ke (Lactobacillus_reuteri_MM41A_GEM): D-Glutamine and D-glutamate metabolism
Organism: Limosilactobacillus reuteri
5 reactions and 9 genes.

reaction | equation | compartment | EC | gene rule | PMID
L-glutamine amidohydrolase | H2O + L-Glutamine <-> Ammonia + L-Glutamate | unknownCompartment1 | - | MBLCLPDI_01389 or MBLCLPDI_00264 or MBLCLPDI_00090 or MBLCLPDI_01018 or MBLCLPDI_00091 or MBLCLPDI_01017 | -
glutamate racemase | L-Glutamate <-> D-Glutamate | unknownCompartment1 | - | MBLCLPDI_00591 | -
D-Glutamine amidohydrolase | H2O + D-Glutamine <-> Ammonia + D-Glutamate | unknownCompartment1 | - | MBLCLPDI_01389 or MBLCLPDI_00264 | -
UDP-N-acetylmuramoyl-L-alanine:D-glutamate ligase(ADP-forming) | ATP + D-Glutamate + UDP-N-acetylmuramoyl-L-alanine <-> ADP + Orthophosphate + UDP-N-acetylmuramoyl-L-alanyl-D-glutamate | unknownCompartment1 | - | MBLCLPDI_00671 | -
UDP-N-acetylmuramate:L-alanine ligase (ADP-forming) | ATP + L-Alanine + UDP-N-acetylmuramate <-> ADP + Orthophosphate + UDP-N-acetylmuramoyl-L-alanine | unknownCompartment1 | - | MBLCLPDI_01385 | -

Genes: MBLCLPDI_01389, MBLCLPDI_00264, MBLCLPDI_00090, MBLCLPDI_01018, MBLCLPDI_00091, MBLCLPDI_01017, MBLCLPDI_00591, MBLCLPDI_00671, MBLCLPDI_01385